One subsystem of SRR9275225.asm1 (Gibbons-Lab/2021_microbiome_course_data), a genome-scale metabolic model of an organism or community that the file does not name: 5 reactions and 3 genes.
The model file names no subsystems; reactions are grouped by the subsystem or pathway that their identifiers have in BiGG, VMH, KEGG or MetaCyc, so a group may be only a fragment of its pathway.

- Folate + H+ + NADH → 7,8-Dihydrofolate + NAD+ in the cytosol. Dihydrofolate:NAD+ oxidoreductase (EC 1.5.1.3), encoded by k141_24_71.
- Dihydroneopterin → 2 Amino 4 hydroxy 6 hydroxymethyl 7 8 dihydropteridine + Glycolaldehyde in the cytosol. Dihydroneopterin aldolase, encoded by k141_24_50.
- 2 Amino 4 hydroxy 6 hydroxymethyl 7 8 dihydropteridine + 4-Aminobenzoate → Dihydropteroate + H2O in the cytosol. Dihydropteroate synthase, encoded by k141_24_51.
- Folate + 2 H+ + 2 NADH → 2 NAD+ + 5,6,7,8-Tetrahydrofolate in the cytosol. 5,6,7,8-Tetrahydrofolate:NAD+ oxidoreductase (EC 1.5.1.3), encoded by k141_24_71.
- Folate + 2 H+ + 2 NADPH → 2 NADP+ + 5,6,7,8-Tetrahydrofolate in the cytosol. 5,6,7,8-Tetrahydrofolate:NADP+ oxidoreductase (EC 1.5.1.3), encoded by k141_24_71.

Subsystem: Folate biosynthesis